Propanoate metabolism in Escherichia coli KTE232
Subsystem of AGORA2 Escherichia coli KTE232, a genome-scale metabolic model of Escherichia coli KTE232, version 2.01. It holds 18 reactions and 32 genes.

1. 2-Hydroxybutyrate:NAD+ Oxidoreductase (2HBO), EC 1.1.1.27
   2-Hydroxybutyrate + NAD+ <-> 2-Oxobutanoate + H+ + NADH  (cytosol)
   Genes: WGQ_RS03840
   Rhea 36374; KEGG R01000; MetaNetX MNXR94796

2. 2-Oxobutanoate formate lyase (OBTFL), EC 2.3.1.54
   2-Oxobutanoate + CoA -> Formate + Propanoyl-CoA  (cytosol)
   Genes: (WGQ_RS17560 or WGQ_RS24325 or WGQ_RS06230 or WGQ_RS02030) or WGQ_RS06230
   MetaNetX MNXR3938

3. Acylyl-CoA reductase (ACOAR)
   H+ + NADPH + acryloyl-CoA(4-) <-> NADP+ + Propanoyl-CoA  (cytosol)
   Genes: WP_001544022.1

4. 2-Methylcitrate Synthase (MCITS), EC 2.3.3.5
   H2O + Oxaloacetate + Propanoyl-CoA -> 2-methylcitrate(3-) + CoA + H+  (cytosol)
   Genes: (WP_001285927.1 or WGQ_RS19775) or WGQ_RS01760
   Rhea 23783; KEGG R00931; MetaNetX MNXR101417

5. 2-methylcitrate dehydratase (MCITD), EC 4.2.1.79
   2-methylcitrate(3-) -> (Z)-but-2-ene-1,2,3-tricarboxylate + H2O  (cytosol)
   Genes: WP_001275861.1 or WGQ_RS19770
   MetaNetX MNXR33677

6. 2-methylisocitrate dehydratase (MICITD), EC 4.2.1.99
   (Z)-but-2-ene-1,2,3-tricarboxylate + H2O -> (2S,3R)-3-hydroxybutane-1,2,3-tricarboxylate  (cytosol)

7. methylisocitrate lyase (MCITL2), EC 4.1.3.30
   (2S,3R)-3-hydroxybutane-1,2,3-tricarboxylate <-> Pyruvate + Succinate  (cytosol)
   Genes: WP_000052206.1 or WGQ_RS19780
   MetaNetX MNXR3442

8. Malonyl CoA pyruvate carboxytransferase (MALCOAPYRCT)
   Malonyl-CoA + Pyruvate <-> Acetyl-CoA + Oxaloacetate  (cytosol)
   Genes: WGQ_RS00550
   MetaNetX MNXR14578

9. S 2 Methyl 3 oxopropanoyl CoA pyruvate carboxyltransferase (PYRCT)
   (S)-methylmalonyl-CoA(5-) + Pyruvate <-> Oxaloacetate + Propanoyl-CoA  (cytosol)
   Genes: WGQ_RS00550
   MetaNetX MNXR84576

10. Propanoyl-CoA:acetyl-CoA C-acyltransferase (PPCOACAT)
   choloyl-CoA(4-) + Propanoyl-CoA <-> 3alpha,7alpha,12alpha-trihydroxy-24-oxo-5beta-cholestan-26-oyl-CoA(4-) + CoA  (cytosol)
   Genes: WP_001335915.1 or WGQ_RS19710

11. Phosphate acetyltransferase (PTA2), EC 2.3.1.8
   phosphate + Propanoyl-CoA -> CoA + Propanoyl phosphate  (cytosol)
   Genes: WGQ_RS10130 or WP_000086722.1
   MetaNetX MNXR4501

12. Propionate kinase (PPAKr), EC 2.7.2.1
   ADP + Propanoyl phosphate <-> ATP + Propionate  (cytosol)
   Genes: (WGQ_RS10135 or WGQ_RS06225 or WP_000095707.1) or WGQ_RS06225 or WGQ_RS06225
   MetaNetX MNXR4375

13. Acetate Coenzyme A Ligase (ADP-Forming) (ACCOAL), EC 6.2.1.13
   ATP + CoA + Propionate -> ADP + phosphate + Propanoyl-CoA  (cytosol)
   Genes: (WGQ_RS01475 or WP_000078239.1) and (WGQ_RS19765 or WP_001543529.1)
   MetaNetX MNXR95221

14. Acetyl Coenzyme A Synthase (Propionate) (ACS2), EC 6.2.1.17
   ATP + CoA + Propionate -> AMP + Propanoyl-CoA + Diphosphate  (cytosol)
   Genes: WGQ_RS19765 or WP_001543529.1
   MetaNetX MNXR95222

15. 3-Hydroxypropionate Dehydrogenase (3HPPD), EC 1.1.1.59
   3-hydroxypropionate + NAD+ <-> H+ + 3-oxopropanoate + NADH  (cytosol)
   Genes: WGQ_RS14220
   MetaNetX MNXR161

16. 3-Oxopropanoate:NADP+ oxidoreductase (decarboxylating, CoA-acetylating) (MMSAD5)
   CoA + 3-oxopropanoate + NADP+ <-> H+ + Malonyl-CoA + NADPH  (cytosol)
   Genes: WP_000799956.1 or WGQ_RS04710
   MetaNetX MNXR8994

17. Acetoacetyl Coenzyme A:Acetate Coa-Transferase (AACOAT), EC 6.2.1.16
   Acetoacetate + ATP + CoA -> Acetoacetyl-CoA + AMP + Diphosphate  (cytosol)
   Genes: unknown gene and (WGQ_RS12790 or WP_001295492.1)
   Rhea 16120; KEGG R01357; MetaNetX MNXR95136

18. Methylmalonyl-CoA mutase (MMM2r), EC 5.4.99.2
   Succinyl-CoA <-> (R)-methylmalonyl-CoA(5-)  (cytosol)
   Genes: WP_000073223.1 or WGQ_RS07250
   MetaNetX MNXR3604

Genes: WGQ_RS03840, WGQ_RS14220, WGQ_RS12790, WP_001295492.1, WGQ_RS01475, WP_000078239.1, WGQ_RS19765, WP_001543529.1, WP_001544022.1, WGQ_RS00550, WP_001275861.1, WGQ_RS19770, WP_000052206.1, WGQ_RS19780, WP_001285927.1, WGQ_RS19775, WGQ_RS01760, WP_000073223.1, WGQ_RS07250, WP_000799956.1, WGQ_RS04710, WGQ_RS17560, WGQ_RS24325, WGQ_RS06230, WGQ_RS02030, WGQ_RS10135, WGQ_RS06225, WP_000095707.1, WP_001335915.1, WGQ_RS19710, WGQ_RS10130, WP_000086722.1